NAD metabolism in Streptococcus pneumoniae GA62681
Subsystem of AGORA2 Streptococcus pneumoniae GA62681, a genome-scale metabolic model of Streptococcus pneumoniae GA62681, version 2.01. It holds 11 reactions and 9 genes.

1. NAD Kinase, EC 2.7.1.23
   ATP + NAD+ → ADP + H+ + NADP+  (cytosol)
   Genes: CN36_RS08345
   Rhea 18632; KEGG R00104; MetaNetX MNXR101882

2. NAD kinase (dTTP), EC 2.7.1.23
   dTTP + NAD+ → dTDP + H+ + NADP+  (cytosol)
   Genes: CN36_RS08345
   MetaNetX MNXR94325

3. Nicotinate-Nucleotide Diphosphorylase (Carboxylating), EC 2.4.2.19
   2 H+ + 5-Phospho-alpha-D-ribose 1-diphosphate + quinolinate(2-) → CO2 + Nicotinate D-ribonucleotide + Diphosphate  (cytosol)
   Genes: 1131629.3.1943.peg
   Rhea 12736; KEGG R03348; MetaNetX MNXR101980

4. Nicotinate-Nucleotide Adenylyltransferase, EC 2.7.7.1, 2.7.7.18
   ATP + H+ + Nicotinate D-ribonucleotide → Deamino-NAD+ + Diphosphate  (cytosol)
   Genes: 1131629.3.1668_4.peg
   Rhea 22863; KEGG R03005; MetaNetX MNXR101978

5. NAD synthase (nh3), EC 6.3.1.5, 6.3.5.1
   ATP + Deamino-NAD+ + Ammonium → AMP + H+ + NAD+ + Diphosphate  (cytosol)
   Genes: 1131629.3.1345.peg
   Rhea 21191; KEGG R00189; MetaNetX MNXR101897

6. Nicotinate-nucleotide dimethylbenzimidazole phosphoribosyltransferase, EC 2.4.2.21
   5,6-Dimethylbenzimidazole + Nicotinate D-ribonucleotide → N1-(5-Phospho-alpha-D-ribosyl)-5,6-dimethylbenzimidazole + H+ + Nicotinate  (cytosol)
   MetaNetX MNXR3837

7. NAPRTase, EC 2.4.2.11
   H+ + Nicotinate + 5-Phospho-alpha-D-ribose 1-diphosphate → Nicotinate D-ribonucleotide + Diphosphate  (cytosol)
   Genes: CN36_RS09700
   MetaNetX MNXR101910

8. nucleotide phosphatase, EC 2.4.2.1
   H+ + Nicotinate + alpha-D-Ribose 1-phosphate ⇌ Nicotinate D-ribonucleoside + phosphate  (cytosol)
   Genes: CN36_RS07080 or CN36_RS07065
   MetaNetX MNXR3856

9. NADH peroxidase
   Hydrogen peroxide + H+ + NADH → 2 H2O + NAD+  (cytosol)
   Genes: CN36_RS09905

10. Purine-Nucleoside Phosphorylase, EC 2.4.2.-, 2.4.2.1
   phosphate + N-Ribosylnicotinamide ⇌ H+ + Nicotinamide + alpha-D-Ribose 1-phosphate  (cytosol)
   Genes: (CN36_RS07080 or CN36_RS07065) or CN36_RS07065
   KEGG R02294; MetaNetX MNXR103048

11. nicotinamidase, EC 3.5.1.19
   H2O + Nicotinamide → Nicotinate + Ammonium  (cytosol)
   Genes: CN36_RS10445
   MetaNetX MNXR83458

Genes: CN36_RS08345, 1131629.3.1345.peg, CN36_RS09700, CN36_RS10445, 1131629.3.1668_4.peg, 1131629.3.1943.peg, CN36_RS07080, CN36_RS07065, CN36_RS09905